One subsystem of B_producta (DriesClose/Validation-PaRMMoSaHN), a genome-scale metabolic model of an organism or community that the file does not name: 4 reactions and 8 genes.

reaction | equation | compartment | EC | gene rule | PMID
Glycolate:NAD+ oxidoreductase | NAD + Glycolate → H+ + Glyoxalate + NADH | cytosol | 1.1.1.29 | OCPOBL_04210 or OCPOBL_18865 | -
D-Glycerate:NAD+ 2-oxidoreductase | NAD + Glycerate ⇌ H+ + NADH + Hydroxypyruvate | cytosol | 1.1.1.29 | OCPOBL_04210 or OCPOBL_18865 or OCPOBL_23775 | -
L-Arabinonate hydro-lyase | L-Arabinonate → H2O + 2-Dehydro-3-deoxy-L-pentonate | cytosol | 4.2.1.25 | OCPOBL_03990 or OCPOBL_16680 or OCPOBL_18315 or OCPOBL_24255 | -
2-dehydro-3-deoxy-L-pentonate glycolaldehyde-lyase (pyruvate-forming) | 2-Dehydro-3-deoxy-L-pentonate ⇌ Pyruvate + Glycolaldehyde | cytosol | 4.1.2.28 | OCPOBL_16620 | -

Genes: OCPOBL_04210, OCPOBL_18865, OCPOBL_23775, OCPOBL_16620, OCPOBL_03990, OCPOBL_16680, OCPOBL_18315, OCPOBL_24255

Subsystem: L-arabinose degradation IV